A KEGG organism pathway
Organism: Actinoplanes missouriensis (Prokaryotes > Bacteria > Actinomycetota > Actinoplanes) (part 8 of 9)
Projected from a reference pathway through KEGG orthologs, so not all of it need apply to this organism.

Further reactions
- Links Enzyme N6-(lipoyl)lysine + 4-Methyl-2-oxopentanoate and [Dihydrolipoyllysine-residue (2-methylpropanoyl)transferase] S-(3-methylbutanoyl)dihydrolipoyllysine. 4-Methyl-2-oxopentanoate + Enzyme N6-(lipoyl)lysine <=> [Dihydrolipoyllysine-residue (2-methylpropanoyl)transferase] S-(3-methylbutanoyl)dihydrolipoyllysine + CO2 (R01702, EC 1.2.4.4). Catalysed by 2-oxoisovalerate dehydrogenase E1 component subunit alpha: AMIS_33710, AMIS_47020, AMIS_780; 2-oxoisovalerate dehydrogenase E1 component subunit beta: AMIS_33700, AMIS_770; 2-oxoisovalerate dehydrogenase E1 component: AMIS_13190.
- 1,4-beta-D-Mannan <=> D-Mannose. 1,4-beta-D-Mannan + (n-1) H2O <=> n D-Mannose (R01332, EC 3.2.1.78). Catalysed by mannan endo-1,4-beta-mannosidase: AMIS_23050, AMIS_40420, AMIS_59950.
- L-Alanine <=> Pyruvate. L-Alanine + NAD+ + H2O <=> Pyruvate + Ammonia + NADH + H+ (R00396, EC 1.4.1.1). Catalysed by alanine dehydrogenase: AMIS_55200, AMIS_60840.
- L-Alanine <=> D-Alanine (R00401, EC 5.1.1.1). Catalysed by alanine racemase: AMIS_6660.
- Formate <=> CO2. Formate + NAD+ <=> H+ + CO2 + NADH (R00519, EC 1.17.1.9). Catalysed by formate dehydrogenase major subunit: AMIS_59140, AMIS_59150; formate dehydrogenase iron-sulfur subunit: AMIS_59130.
- L-Citrulline <=> L-Arginine. L-Arginine + H2O <=> L-Citrulline + Ammonia (R00552, EC 3.5.3.6). Catalysed by arginine deiminase: AMIS_17940, AMIS_22840, AMIS_80420.
- N(omega)-Hydroxyarginine <=> Nitric oxide. 2 N(omega)-Hydroxyarginine + Reduced flavodoxin + 2 Oxygen <=> 2 L-Citrulline + 2 Nitric oxide + Oxidized flavodoxin + 2 H2O (R11713, EC 1.14.14.47). Catalysed by nitric-oxide synthase, bacterial: AMIS_72150.
- 4-Guanidinobutanamide <=> 4-Guanidinobutanoate. 4-Guanidinobutanamide + H2O <=> 4-Guanidinobutanoate + Ammonia (R03180, EC 3.5.1.4). Catalysed by amidase: AMIS_56550, AMIS_8000.
- D-Arginine <=> 5-Guanidino-2-oxopentanoate. D-Arginine + H2O + Oxygen <=> 5-Guanidino-2-oxopentanoate + Ammonia + Hydrogen peroxide (R02923, EC 1.4.3.3). Catalysed by D-amino-acid oxidase: AMIS_14610, AMIS_39880.
- L-Arginine <=> N(omega)-Hydroxyarginine. 2 L-Arginine + 2 Reduced flavodoxin + 2 Oxygen <=> 2 N(omega)-Hydroxyarginine + 2 Oxidized flavodoxin + 2 H2O (R11712, EC 1.14.14.47). Catalysed by nitric-oxide synthase, bacterial: AMIS_72150.
- L-Citrulline <=> L-Arginine. 2 L-Arginine + 3 Reduced flavodoxin + 4 Oxygen <=> 2 L-Citrulline + 2 Nitric oxide + 3 Oxidized flavodoxin + 4 H2O (R11711, EC 1.14.14.47). Catalysed by nitric-oxide synthase, bacterial: AMIS_72150.
- Indole <=> L-Tryptophan. L-Tryptophan + H2O <=> Indole + Pyruvate + Ammonia (R00673, EC 4.1.99.1). Catalysed by tryptophanase: AMIS_22590.
- Indole <=> L-Tryptophan. L-Serine + Indole <=> L-Tryptophan + H2O (R00674, EC 4.2.1.20). Catalysed by tryptophan synthase alpha chain: AMIS_15670, AMIS_3650; tryptophan synthase beta chain: AMIS_15660, AMIS_3640.
- 3-Dehydroshikimate <=> Shikimate. Shikimate + NAD+ <=> 3-Dehydroshikimate + NADH + H+ (R06847, EC 1.1.1.24). Catalysed by quinate/shikimate dehydrogenase (NAD+): AMIS_66680.
- Pyridoxal phosphate <=> Pyridoxamine phosphate. Pyridoxamine phosphate + H2O + Oxygen <=> Pyridoxal phosphate + Ammonia + Hydrogen peroxide (R00277, EC 1.4.3.5). Catalysed by pyridoxamine 5'-phosphate oxidase: AMIS_3900.
- Pyridoxamine phosphate <=> Pyridoxamine. ATP + Pyridoxamine <=> ADP + Pyridoxamine phosphate (R02493, EC 2.7.1.35). Catalysed by pyridoxine kinase: AMIS_32550.
- D-Gluconic acid <=> 6-Phospho-D-gluconate. ATP + D-Gluconic acid <=> ADP + 6-Phospho-D-gluconate (R01737, EC 2.7.1.12). Catalysed by gluconokinase: AMIS_54320, AMIS_60160.
- Tryptamine <=> Indole-3-acetaldehyde. Tryptamine + H2O + Oxygen <=> Indole-3-acetaldehyde + Ammonia + Hydrogen peroxide (R02173, EC 1.4.3.4). Catalysed by monoamine oxidase: AMIS_26990.
- Androstenedione <=> Androsta-1,4-diene-3,17-dione. Androstenedione + Acceptor <=> Androsta-1,4-diene-3,17-dione + Reduced acceptor (R09884, EC 1.3.99.4). Catalysed by 3-oxosteroid 1-dehydrogenase: AMIS_17420, AMIS_19000, AMIS_19140, AMIS_30780.
- Androsta-1,4-diene-3,17-dione <=> 9alpha-Hydroxyandrosta-1,4-diene-3,17-dione. Androsta-1,4-diene-3,17-dione + 2 Reduced ferredoxin + 2 H+ + Oxygen <=> 9alpha-Hydroxyandrosta-1,4-diene-3,17-dione + 2 Oxidized ferredoxin + H2O (R09860, EC 1.14.15.30). Catalysed by 3-ketosteroid 9alpha-monooxygenase subunit A: AMIS_19170; 3-ketosteroid 9alpha-monooxygenase subunit B: AMIS_19150.
- 3-Hydroxy-9,10-secoandrosta-1,3,5(10)-triene-9,17-dione <=> 3,4-Dihydroxy-9,10-secoandrosta-1,3,5(10)-triene-9,17-dione. 3-Hydroxy-9,10-secoandrosta-1,3,5(10)-triene-9,17-dione + Reduced FMN + Oxygen <=> 3,4-Dihydroxy-9,10-secoandrosta-1,3,5(10)-triene-9,17-dione + FMN + H2O (R09819, EC 1.14.14.12). Catalysed by 3-hydroxy-9,10-secoandrosta-1,3,5(10)-triene-9,17-dione monooxygenase: AMIS_19180; 3-hydroxy-9,10-secoandrosta-1,3,5(10)-triene-9,17-dione monooxygenase reductase component: AMIS_19210.
- 3,4-Dihydroxy-9,10-secoandrosta-1,3,5(10)-triene-9,17-dione <=> 3-Hydroxy-5,9,17-trioxo-4,5:9,10-disecoandrosta-1(10),2-dien-4-oate. 3,4-Dihydroxy-9,10-secoandrosta-1,3,5(10)-triene-9,17-dione + Oxygen <=> 3-Hydroxy-5,9,17-trioxo-4,5:9,10-disecoandrosta-1(10),2-dien-4-oate (R04597, EC 1.13.11.25). Catalysed by 3,4-dihydroxy-9,10-secoandrosta-1,3,5(10)-triene-9,17-dione 4,5-dioxygenase: AMIS_19200.
- 3-Hydroxy-5,9,17-trioxo-4,5:9,10-disecoandrosta-1(10),2-dien-4-oate <=> 3-[(3aS,4S,7aS)-7a-Methyl-1,5-dioxo-octahydro-1H-inden-4-yl]propanoate. 3-Hydroxy-5,9,17-trioxo-4,5:9,10-disecoandrosta-1(10),2-dien-4-oate + H2O <=> 3-[(3aS,4S,7aS)-7a-Methyl-1,5-dioxo-octahydro-1H-inden-4-yl]propanoate + (2Z,4Z)-2-Hydroxyhexa-2,4-dienoate (R09883, EC 3.7.1.17). Catalysed by 4,5:9,10-diseco-3-hydroxy-5,9,17-trioxoandrosta-1(10),2-diene-4-oate hydrolase: AMIS_19190.
- 3-[(3aS,4S,7aS)-7a-Methyl-1,5-dioxo-octahydro-1H-inden-4-yl]propanoate <=> 3-[(3aS,4S,7aS)-7a-Methyl-1,5-dioxo-octahydro-1H-inden-4-yl]propanoyl-CoA. ATP + 3-[(3aS,4S,7aS)-7a-Methyl-1,5-dioxo-octahydro-1H-inden-4-yl]propanoate + CoA <=> AMP + Diphosphate + 3-[(3aS,4S,7aS)-7a-Methyl-1,5-dioxo-octahydro-1H-inden-4-yl]propanoyl-CoA (R10769, EC 6.2.1.41). Catalysed by HIP---CoA ligase: AMIS_19270.
- Thymine <=> Thymidine. Thymidine + Orthophosphate <=> Thymine + 2-Deoxy-D-ribose 1-phosphate (R01570, EC 2.4.2.4). Catalysed by thymidine phosphorylase: AMIS_74810.
- Thymidine <=> dTMP. ATP + Thymidine <=> ADP + dTMP (R01567, EC 2.7.1.21). Catalysed by thymidine kinase: AMIS_39110, AMIS_56960.
- dTTP <=> dTMP. dTTP + H2O <=> dTMP + Diphosphate (R11323, EC 3.6.1.-). Catalysed by nucleoside triphosphate pyrophosphatase: AMIS_74510.
- Thymidine <=> dTMP. dTMP + H2O <=> Thymidine + Orthophosphate (R01569, EC 3.1.3.5). Catalysed by 5'-nucleotidase: AMIS_5080, AMIS_7110; 5'-nucleotidase: AMIS_16720; 5'/3'-nucleotidase: surE.
- 7,8-Diaminononanoate <=> 8-Amino-7-(carboxyamino)nonanoate. 7,8-Diaminononanoate + CO2 <=> 8-Amino-7-(carboxyamino)nonanoate (R12933, EC 6.3.3.3). Catalysed by dethiobiotin synthetase: AMIS_68010.
- 3-Hydroxypimeloyl-CoA <=> 3-Oxopimeloyl-CoA. 3-Hydroxypimeloyl-CoA + NAD+ <=> 3-Oxopimeloyl-CoA + NADH + H+ (R05305, EC 1.1.1.35). Catalysed by 3-hydroxyacyl-CoA dehydrogenase / enoyl-CoA hydratase / 3-hydroxybutyryl-CoA epimerase: AMIS_60620.
- 3-Oxopimeloyl-CoA <=> Glutaryl-CoA. 3-Oxopimeloyl-CoA + CoA <=> Glutaryl-CoA + Acetyl-CoA (R05586, EC 2.3.1.16). Catalysed by acetyl-CoA acyltransferase: AMIS_19320, AMIS_21660, AMIS_50070, AMIS_68340.
- Biotin <=> Biotinyl-5'-AMP. ATP + Biotin <=> Diphosphate + Biotinyl-5'-AMP (R01074, EC 6.3.4.15). Catalysed by BirA family transcriptional regulator, biotin operon repressor / biotin---[acetyl-CoA-carboxylase] ligase: AMIS_74420.
- Biotinyl-5'-AMP <=> Holo-[carboxylase]. Biotinyl-5'-AMP + Apo-[carboxylase] <=> AMP + Holo-[carboxylase] (R05145, EC 6.3.4.15). Catalysed by BirA family transcriptional regulator, biotin operon repressor / biotin---[acetyl-CoA-carboxylase] ligase: AMIS_74420.
- Urea <=> HCO3-. Urea + 2 H2O <=> HCO3- + 2 Ammonia (R13420, EC 3.5.1.5). Catalysed by urease subunit alpha: ureC (AMIS_62580); urease subunit beta: ureB (AMIS_62570); urease subunit gamma: ureA (AMIS_62560).
- HCO3- <=> CO2. HCO3- + H+ <=> CO2 + H2O (R10092, EC 4.2.1.1). Catalysed by carbonic anhydrase: AMIS_13020, AMIS_65940.
- ADP-glucose <=> alpha-Maltose 1-phosphate. ADP-glucose + D-Glucose 1-phosphate <=> ADP + alpha-Maltose 1-phosphate (R11530, EC 2.4.1.342). Catalysed by alpha-maltose-1-phosphate synthase: AMIS_51990.
- alpha-Maltose 1-phosphate <=> Amylose. alpha-Maltose 1-phosphate + Amylose(n) <=> Orthophosphate + Amylose(n+2) (R09994, EC 2.4.99.16). Catalysed by starch synthase (maltosyl-transferring): AMIS_54550.
- Starch <=> alpha-D-Glucose. Starch + H2O <=> D-Glucose + Starch (R01790, EC 3.2.1.3). Catalysed by glucoamylase: AMIS_36890.
- Starch <=> Dextrin. Starch <=> Dextrin + Maltose (R02112, EC 3.2.1.1, 3.2.1.133). Catalysed by alpha-amylase: AMIS_23270, AMIS_57940; cyclomaltodextrinase / maltogenic alpha-amylase / neopullulanase: AMIS_18690; maltose alpha-D-glucosyltransferase / alpha-amylase: treS (AMIS_54560), AMIS_72480.
- Cyclomaltodextrin <=> Maltodextrin. Cyclomaltodextrin + H2O <=> Maltodextrin (R03122, EC 3.2.1.54). Catalysed by cyclomaltodextrinase / maltogenic alpha-amylase / neopullulanase: AMIS_18690.
- Maltodextrin <=> Maltose. Maltodextrin + H2O <=> Maltose (R11262, EC 3.2.1.1, 3.2.1.133). Catalysed by alpha-amylase: AMIS_23270, AMIS_57940; cyclomaltodextrinase / maltogenic alpha-amylase / neopullulanase: AMIS_18690; maltose alpha-D-glucosyltransferase / alpha-amylase: treS, AMIS_72480.
- Maltose <=> D-Glucose. Maltose + H2O <=> 2 D-Glucose (R00028, EC 3.2.1.20). Catalysed by alpha-glucosidase: AMIS_10420, AMIS_38190, AMIS_51170, AMIS_61430, AMIS_65920.
- Maltose <=> alpha,alpha-Trehalose (R01557, EC 5.4.99.16). Catalysed by maltose alpha-D-glucosyltransferase / alpha-amylase: treS, AMIS_72480.
- Maltose <=> D-Glucose. Amylose + n D-Glucose <=> n Maltose (R05196, EC 2.4.1.25). Catalysed by 4-alpha-glucanotransferase: AMIS_73150.
- Maltose <=> alpha-Maltose 1-phosphate. ATP + Maltose <=> ADP + alpha-Maltose 1-phosphate (R09945, EC 2.7.1.175). Catalysed by maltokinase: mak1 (AMIS_54570).
- 4a-Hydroxytetrahydrobiopterin <=> Dihydrobiopterin. 4a-Hydroxytetrahydrobiopterin <=> Dihydrobiopterin + H2O (R04734, EC 4.2.1.96). Catalysed by 4a-hydroxytetrahydrobiopterin dehydratase: AMIS_52610, AMIS_80690.
- Tetrahydrobiopterin <=> 7,8-Dihydrobiopterin. Tetrahydrobiopterin + NADP+ <=> 7,8-Dihydrobiopterin + NADPH + H+ (R11765, EC 1.5.1.3). Catalysed by dihydrofolate reductase: AMIS_68230.
- O-Acetyl-L-serine <=> S-Sulfo-L-cysteine. O-Acetyl-L-serine + Thiosulfate <=> S-Sulfo-L-cysteine + Acetate (R03132, EC 2.5.1.144). Catalysed by S-sulfo-L-cysteine synthase (O-acetyl-L-serine-dependent): AMIS_18440.
- Naringenin 7-O-beta-D-glucoside <=> Naringin. Naringin + H2O <=> Naringenin 7-O-beta-D-glucoside + beta-L-Rhamnose (R13064, EC 3.2.1.40). Catalysed by alpha-L-rhamnosidase: AMIS_26330, AMIS_26350, AMIS_29460, AMIS_43700, AMIS_47110, AMIS_8270.
- Naringenin <=> Naringenin 7-O-beta-D-glucoside. Naringenin 7-O-beta-D-glucoside + H2O <=> Naringenin + beta-D-Glucose (R13081, EC 3.2.1.21). Catalysed by beta-glucosidase: AMIS_11780, AMIS_14540, AMIS_17150, AMIS_29470, AMIS_35960, AMIS_37250, AMIS_61630, AMIS_9980; beta-glucosidase: AMIS_26360, AMIS_3750, AMIS_64450, AMIS_76620.
- Tyramine <=> 4-Hydroxyphenylacetaldehyde. Tyramine + H2O + Oxygen <=> 4-Hydroxyphenylacetaldehyde + Ammonia + Hydrogen peroxide (R02382, EC 1.4.3.4). Catalysed by monoamine oxidase: AMIS_26990.
- L-2,4-Diaminobutanoate <=> 1,3-Diaminopropane. L-2,4-Diaminobutanoate <=> 1,3-Diaminopropane + CO2 (R07650, EC 4.1.1.86). Catalysed by L-2,4-diaminobutyrate decarboxylase: sidD.
- (S)-4-Hydroxymandelonitrile <=> Dhurrin. Dhurrin + H2O <=> (S)-4-Hydroxymandelonitrile + beta-D-Glucose (R10035, EC 3.2.1.21). Catalysed by beta-glucosidase: AMIS_11780, AMIS_14540, AMIS_17150, AMIS_29470, AMIS_35960, AMIS_37250, AMIS_61630, AMIS_9980; beta-glucosidase: AMIS_26360, AMIS_3750, AMIS_64450, AMIS_76620.
- Sphinganine 1-phosphate <=> Ethanolamine phosphate. Sphinganine 1-phosphate <=> Ethanolamine phosphate + Hexadecanal (R02464, EC 4.1.2.27). Catalysed by sphinganine-1-phosphate aldolase: AMIS_5550.
- N-Acylsphingosine <=> Glucosylceramide. Glucosylceramide + H2O <=> D-Glucose + N-Acylsphingosine (R01498, EC 3.2.1.45). Catalysed by glucosylceramidase: AMIS_8420.
- Reduced FMN <=> FMN. Reduced FMN + NADP+ <=> FMN + NADPH + H+ (R05706, EC 1.5.1.38). Catalysed by FMN reductase: AMIS_49040, AMIS_50720, AMIS_65520.
- Reduced FMN <=> Dimethylbenzimidazole. Reduced FMN + Oxygen <=> Dimethylbenzimidazole + D-Erythrose 4-phosphate + H2O (R09083, EC 1.13.11.79). Catalysed by 5,6-dimethylbenzimidazole synthase: AMIS_42920.
- Reduced FMN <=> Prenylated FMNH2. Dimethylallyl phosphate + Reduced FMN <=> Prenylated FMNH2 + Orthophosphate (R11225, EC 2.5.1.129). Catalysed by flavin prenyltransferase: AMIS_1970.
- Formaldehyde <=> Formate. Formaldehyde + NAD+ + H2O <=> Formate + NADH + H+ (R00604, EC 1.2.1.46). Catalysed by glutathione-independent formaldehyde dehydrogenase: AMIS_58190.
- S-(Hydroxymethyl)glutathione <=> S-Formylglutathione. S-(Hydroxymethyl)glutathione + NAD+ <=> S-Formylglutathione + NADH + H+ (R06983, EC 1.1.1.284). Catalysed by S-(hydroxymethyl)glutathione dehydrogenase / alcohol dehydrogenase: AMIS_21790, AMIS_31830.
- D-Galacturonate <=> D-Galactaro-1,5-lactone. D-Galacturonate + NAD+ <=> D-Galactaro-1,5-lactone + NADH + H+ (R10841, EC 1.1.1.203). Catalysed by uronate dehydrogenase: AMIS_59910.
- dTDP-3-amino-2,3,6-trideoxy-C-methyl-D-erythro-hexopyranos-4-ulose <=> dTDP-L-4-oxovancosamine (R06628, EC 5.1.3.-). Catalysed by 5-epimerase: AMIS_50610.
- Molybdoenzyme molybdenum cofactor <=> Cytidylyl molybdenum cofactor. Molybdoenzyme molybdenum cofactor + CTP <=> Cytidylyl molybdenum cofactor + Diphosphate (R11582, EC 2.7.7.76). Catalysed by molybdenum cofactor cytidylyltransferase: AMIS_57790.
- Dopamine <=> 3,4-Dihydroxyphenylacetaldehyde. Dopamine + H2O + Oxygen <=> 3,4-Dihydroxyphenylacetaldehyde + Ammonia + Hydrogen peroxide (R04300, EC 1.4.3.4). Catalysed by monoamine oxidase: AMIS_26990.
- 3-Methoxytyramine <=> 3-Methoxy-4-hydroxyphenylacetaldehyde. 3-Methoxytyramine + H2O + Oxygen <=> 3-Methoxy-4-hydroxyphenylacetaldehyde + Hydrogen peroxide + Ammonia (R04890, EC 1.4.3.4). Catalysed by monoamine oxidase: AMIS_26990.
- 5-Oxoproline <=> L-Glutamate. ATP + 5-Oxoproline + 2 H2O <=> ADP + Orthophosphate + L-Glutamate (R00251, EC 3.5.2.9). Catalysed by 5-oxoprolinase (ATP-hydrolysing) subunit A: AMIS_720.
- Propanoate <=> Propanoyl-CoA. ATP + Propanoate + CoA <=> ADP + Orthophosphate + Propanoyl-CoA (R00920, EC 6.2.1.13). Catalysed by acetate---CoA ligase (ADP-forming): AMIS_27130.
- Propanoate <=> Propanoyl-CoA. ATP + Propanoate + CoA <=> AMP + Diphosphate + Propanoyl-CoA (R00925, EC 6.2.1.1, 6.2.1.17). Catalysed by acetyl-CoA synthetase: AMIS_25560, AMIS_3110; propionyl-CoA synthetase: AMIS_38010.
- Propanoate <=> Propanoyl phosphate. ATP + Propanoate <=> ADP + Propanoyl phosphate (R01353, EC 2.7.2.1). Catalysed by acetate kinase: AMIS_72810.
- D-Tagatose 6-phosphate <=> D-Tagatose 1,6-bisphosphate. D-Tagatose 6-phosphate + ATP <=> D-Tagatose 1,6-bisphosphate + ADP (R03236, EC 2.7.1.11). Catalysed by ATP-dependent phosphofructokinase / diphosphate-dependent phosphofructokinase: AMIS_14580.
- myo-Inositol 4-phosphate <=> myo-Inositol. myo-Inositol 4-phosphate + H2O <=> myo-Inositol + Orthophosphate (R01186, EC 3.1.3.25). Catalysed by myo-inositol-1(or 4)-monophosphatase: suhB, AMIS_37540, AMIS_68560.
- Glycerone <=> Glycerone phosphate. Phosphoenolpyruvate + Glycerone <=> Pyruvate + Glycerone phosphate (R01012, EC 2.7.1.121). Catalysed by phosphoenolpyruvate---glycerone phosphotransferase subunit DhaK: AMIS_56240; phosphoenolpyruvate---glycerone phosphotransferase subunit DhaL: AMIS_56230; phosphoenolpyruvate---glycerone phosphotransferase subunit DhaM: AMIS_56250.
- Putrescine <=> 4-Aminobutyraldehyde. Putrescine + Oxygen + H2O <=> 4-Aminobutyraldehyde + Ammonia + Hydrogen peroxide (R01151, EC 1.4.3.10). Catalysed by putrescine oxidase: AMIS_35620.
- 4-Aminobutyraldehyde <=> 4-Aminobutanoate. 4-Aminobutyraldehyde + NADP+ + H2O <=> 4-Aminobutanoate + NADPH + H+ (R01986, EC 1.2.1.3). Catalysed by aldehyde dehydrogenase (NAD+): AMIS_21720, AMIS_73930, AMIS_74700.
- 4-Aminobutyraldehyde <=> 4-Aminobutanoate. 4-Aminobutyraldehyde + NAD+ + H2O <=> 4-Aminobutanoate + NADH + H+ (R02549, EC 1.2.1.3). Catalysed by aldehyde dehydrogenase (NAD+): AMIS_21720, AMIS_73930, AMIS_74700.
- Putrescine <=> N-Acetylputrescine. Acetyl-CoA + Putrescine <=> CoA + N-Acetylputrescine (R01154, EC 2.3.1.57). Catalysed by diamine N-acetyltransferase: AMIS_49730.
- L-Noradrenaline <=> 3,4-Dihydroxymandelaldehyde. L-Noradrenaline + H2O + Oxygen <=> 3,4-Dihydroxymandelaldehyde + Ammonia + Hydrogen peroxide (R02532, EC 1.4.3.4). Catalysed by monoamine oxidase: AMIS_26990.
- 3,4-Dihydroxymandelaldehyde <=> L-Adrenaline. L-Adrenaline + H2O + Oxygen <=> 3,4-Dihydroxymandelaldehyde + Methylamine + Hydrogen peroxide (R02919, EC 1.4.3.4). Catalysed by monoamine oxidase: AMIS_26990.
- L-Metanephrine <=> 3-Methoxy-4-hydroxyphenylglycolaldehyde. L-Metanephrine + H2O + Oxygen <=> 3-Methoxy-4-hydroxyphenylglycolaldehyde + Hydrogen peroxide + Methylamine (R04894, EC 1.4.3.4). Catalysed by monoamine oxidase: AMIS_26990.
- 3,4-Dihydroxymandelaldehyde <=> 3,4-Dihydroxyphenylethyleneglycol. 3,4-Dihydroxyphenylethyleneglycol + NAD+ <=> 3,4-Dihydroxymandelaldehyde + NADH + H+ (R04880, EC 1.1.1.1). Catalysed by S-(hydroxymethyl)glutathione dehydrogenase / alcohol dehydrogenase: AMIS_21790, AMIS_31830; acetaldehyde dehydrogenase / alcohol dehydrogenase: AMIS_7250; alcohol dehydrogenase, propanol-preferring: AMIS_21590, AMIS_43130, AMIS_46280, AMIS_58950.
- L-Normetanephrine <=> 3-Methoxy-4-hydroxyphenylglycolaldehyde. L-Normetanephrine + H2O + Oxygen <=> 3-Methoxy-4-hydroxyphenylglycolaldehyde + Ammonia + Hydrogen peroxide (R04893, EC 1.4.3.4). Catalysed by monoamine oxidase: AMIS_26990.
- L-Glutamate 5-semialdehyde <=> L-Glutamate. L-Glutamate 5-semialdehyde + NAD+ + H2O <=> L-Glutamate + NADH + H+ (R00245, EC 1.2.1.88). Catalysed by RHH-type transcriptional regulator, proline utilization regulon repressor / proline dehydrogenase / delta 1-pyrroline-5-carboxylate dehydrogenase: AMIS_56070.
- 3'-Phosphoadenylyl sulfate <=> Adenylyl sulfate. 3'-Phosphoadenylyl sulfate + H2O <=> Adenylyl sulfate + Orthophosphate (R00508, EC 3.1.3.7). Catalysed by 3'(2'), 5'-bisphosphate nucleotidase: AMIS_74980; bifunctional oligoribonuclease and PAP phosphatase NrnA: AMIS_69600.
- D-Galactose <=> D-Tagatose (R13545, EC 5.3.1.4). Catalysed by L-arabinose isomerase: AMIS_52230, AMIS_55650.
- Arabinan <=> L-Arabinose. Arabinan + H2O <=> Arabinan + L-Arabinose (R01762, EC 3.2.1.55). Catalysed by alpha-L-arabinofuranosidase: AMIS_44210, AMIS_67540; arabinoxylan arabinofuranohydrolase: AMIS_28320.
- Raffinose <=> Sucrose. Raffinose + H2O <=> D-Galactose + Sucrose (R01103, EC 3.2.1.22). Catalysed by alpha-galactosidase: AMIS_27960, AMIS_28310, AMIS_29720, AMIS_29900, AMIS_64830.
- Melibiose <=> D-Glucose. Melibiose + H2O <=> D-Galactose + D-Glucose (R01101, EC 3.2.1.22). Catalysed by alpha-galactosidase: AMIS_27960, AMIS_28310, AMIS_29720, AMIS_29900, AMIS_64830.
- D-Gal alpha 1->6D-Gal alpha 1->6D-Glucose <=> D-Galactose. D-Gal alpha 1->6D-Gal alpha 1->6D-Glucose + H2O <=> D-Galactose + Melibiose (R05549, EC 3.2.1.22). Catalysed by alpha-galactosidase: AMIS_27960, AMIS_28310, AMIS_29720, AMIS_29900, AMIS_64830.
- Raffinose <=> Stachyose. Stachyose + H2O <=> Raffinose + D-Galactose (R03634, EC 3.2.1.22). Catalysed by alpha-galactosidase: AMIS_27960, AMIS_28310, AMIS_29720, AMIS_29900, AMIS_64830.
- sn-Glycerol 3-phosphate <=> Glycerol. sn-Glycerol 3-phosphate + H2O <=> Glycerol + Orthophosphate (R00841, EC 3.1.3.21). Catalysed by glycerol-1-phosphatase: AMIS_61040.
- sn-Glycerol 3-phosphate <=> Glycerone phosphate. sn-Glycerol 3-phosphate + NAD+ <=> Glycerone phosphate + NADH + H+ (R00842, EC 1.1.1.94). Catalysed by glycerol-3-phosphate dehydrogenase (NAD(P)+): AMIS_31630, AMIS_70870.
- sn-Glycerol 3-phosphate <=> Glycerone phosphate. sn-Glycerol 3-phosphate + NADP+ <=> Glycerone phosphate + NADPH + H+ (R00844, EC 1.1.1.94). Catalysed by glycerol-3-phosphate dehydrogenase (NAD(P)+): AMIS_31630, AMIS_70870.
- sn-Glycerol 3-phosphate <=> Glycerol. ATP + Glycerol <=> ADP + sn-Glycerol 3-phosphate (R00847, EC 2.7.1.30). Catalysed by glycerol kinase: AMIS_12620, AMIS_12640, AMIS_57960, AMIS_57990.
- sn-Glycerol 3-phosphate <=> Glycerone phosphate. sn-Glycerol 3-phosphate + FAD <=> Glycerone phosphate + FADH2 (R00848, EC 1.1.5.3). Catalysed by glycerol-3-phosphate dehydrogenase: AMIS_12610, AMIS_57950, AMIS_77040.
- 1,2-Diacyl-sn-glycerol <=> Phosphatidate. ATP + 1,2-Diacyl-sn-glycerol <=> ADP + Phosphatidate (R02240, EC 2.7.1.107). Catalysed by diacylglycerol kinase (ATP): AMIS_53470.
- N-Acetyl-D-glucosamine 6-phosphate <=> D-Glucosamine 6-phosphate. N-Acetyl-D-glucosamine 6-phosphate + H2O <=> D-Glucosamine 6-phosphate + Acetate (R02059, EC 3.5.1.25). Catalysed by N-acetylglucosamine-6-phosphate deacetylase: AMIS_77200.
- N-Acetyl-D-glucosamine 6-phosphate <=> N-Acetyl-D-mannosamine 6-phosphate (R02087, EC 5.1.3.9). Catalysed by N-acylglucosamine-6-phosphate 2-epimerase: AMIS_24630.
- cis-4-Hydroxy-D-proline <=> 1-Pyrroline-4-hydroxy-2-carboxylate. cis-4-Hydroxy-D-proline + Oxygen <=> 1-Pyrroline-4-hydroxy-2-carboxylate + Hydrogen peroxide (R04221, EC 1.4.3.3). Catalysed by D-amino-acid oxidase: AMIS_14610, AMIS_39880.
- 1-Aminocyclopropane-1-carboxylate <=> 2-Oxobutanoate. 1-Aminocyclopropane-1-carboxylate + H2O <=> 2-Oxobutanoate + Ammonia (R00997, EC 3.5.99.7). Catalysed by 1-aminocyclopropane-1-carboxylate deaminase: AMIS_21850.
- Phytic acid <=> D-myo-Inositol 1,2,4,5,6-pentakisphosphate. Phytic acid + H2O <=> D-myo-Inositol 1,2,4,5,6-pentakisphosphate + Orthophosphate (R03371, EC 3.1.3.8). Catalysed by 3-phytase: AMIS_1520.
- Lactosylceramide <=> Globotriaosylceramide. H2O + Globotriaosylceramide <=> D-Galactose + Lactosylceramide (R05961, EC 3.2.1.22). Catalysed by alpha-galactosidase: AMIS_27960, AMIS_28310, AMIS_29720, AMIS_29900, AMIS_64830.
- Globotriaosylceramide <=> Globoside. H2O + Globoside <=> N-Acetyl-D-galactosamine + Globotriaosylceramide (R05963, EC 3.2.1.52). Catalysed by hexosaminidase: AMIS_10200, AMIS_62470.
- GM3 <=> GM2. GM2 + H2O <=> GM3 + N-Acetyl-D-galactosamine (R06004, EC 3.2.1.52). Catalysed by hexosaminidase: AMIS_10200, AMIS_62470.
- Pectate <=> 4-(4-Deoxy-alpha-D-gluc-4-enuronosyl)-D-galacturonate. Pectate <=> 4-(4-Deoxy-alpha-D-gluc-4-enuronosyl)-D-galacturonate + Pectate (R02361, EC 4.2.2.2). Catalysed by pectate lyase: AMIS_10380, AMIS_23870, AMIS_25240, AMIS_43970, AMIS_43980, AMIS_43990, AMIS_55080, AMIS_58590; pectate lyase: AMIS_28790, AMIS_65590, AMIS_71340.
- CDP-diacylglycerol <=> Phosphatidylglycerophosphate. CDP-diacylglycerol + sn-Glycerol 3-phosphate <=> CMP + Phosphatidylglycerophosphate (R01801, EC 2.7.8.5). Catalysed by CDP-diacylglycerol---glycerol-3-phosphate 3-phosphatidyltransferase: AMIS_69260.
- CDP-diacylglycerol + Phosphatidylglycerol <=> Cardiolipin. Phosphatidylglycerol + CDP-diacylglycerol <=> Cardiolipin + CMP (R02030, EC 2.7.8.41). Catalysed by cardiolipin synthase (CMP-forming): AMIS_51890.
- D-Glucose 6-phosphate <=> D-Glucose. ATP + D-Glucose <=> ADP + D-Glucose 6-phosphate (R00299, EC 2.7.1.2). Catalysed by glucokinase: AMIS_14420, AMIS_24620, AMIS_52170, AMIS_77190.
- D-Glucose 6-phosphate <=> D-Fructose 6-phosphate (R00771, EC 5.3.1.9). Catalysed by glucose-6-phosphate isomerase: AMIS_49140.
- D-Glucose 6-phosphate <=> 1D-myo-Inositol 3-phosphate (R07324, EC 5.5.1.4). Catalysed by myo-inositol-1-phosphate synthase: ino1 (AMIS_45510), AMIS_80990.
- D-Ornithine <=> 5-Amino-2-oxopentanoic acid. D-Ornithine + H2O + Oxygen <=> 5-Amino-2-oxopentanoic acid + Ammonia + Hydrogen peroxide (R02457, EC 1.4.3.3). Catalysed by D-amino-acid oxidase: AMIS_14610, AMIS_39880.
- Lactosylceramide sulfate <=> Gangliotriaosylceramide-II3 sulfate. Gangliotriaosylceramide-II3 sulfate + H2O <=> Lactosylceramide sulfate + N-Acetyl-D-galactosamine (R12963, EC 3.2.1.52). Catalysed by hexosaminidase: AMIS_10200, AMIS_62470.
- Glutathione <=> Cys-Gly. Glutathione + H2O <=> Cys-Gly + L-Glutamate (R00494, EC 3.4.19.13). Catalysed by gamma-glutamyltranspeptidase / glutathione hydrolase: AMIS_5530, AMIS_64070.
- Cys-Gly <=> Glycine + L-Cysteine. Cys-Gly + H2O <=> L-Cysteine + Glycine (R00899, EC 3.4.11.1, 3.4.11.2). Catalysed by leucyl aminopeptidase: AMIS_13910, AMIS_75620; aminopeptidase N: AMIS_11050, AMIS_11490.
- Glutathione <=> (5-L-Glutamyl)-L-amino acid. Glutathione + L-Amino acid <=> Cys-Gly + (5-L-Glutamyl)-L-amino acid (R01262, EC 2.3.2.2). Catalysed by gamma-glutamyltranspeptidase / glutathione hydrolase: AMIS_5530, AMIS_64070.
- R-S-Glutathione <=> R-S-Cysteinylglycine. R-S-Glutathione + H2O <=> R-S-Cysteinylglycine + L-Glutamate (R03916, EC 2.3.2.2). Catalysed by gamma-glutamyltranspeptidase / glutathione hydrolase: AMIS_5530, AMIS_64070.
- R-S-Cysteinylglycine <=> S-Substituted L-cysteine. R-S-Cysteinylglycine + H2O <=> S-Substituted L-cysteine + Glycine (R04951, EC 3.4.11.1, 3.4.11.2). Catalysed by leucyl aminopeptidase: AMIS_13910, AMIS_75620; aminopeptidase N: AMIS_11050, AMIS_11490.
- Glutathione disulfide <=> Glutathione. Hydrogen peroxide + 2 Glutathione <=> Glutathione disulfide + 2 H2O (R00274, EC 1.11.1.9). Catalysed by glutathione peroxidase: AMIS_33290.
- L-Fucose <=> L-Fucono-1,5-lactone. L-Fucose + NAD+ <=> L-Fucono-1,5-lactone + NADH + H+ (R08926, EC 1.1.1.122). Catalysed by D-threo-aldose 1-dehydrogenase: AMIS_21910, AMIS_29620.
- L-Fucono-1,5-lactone <=> L-Fuconate. L-Fucono-1,5-lactone + H2O <=> L-Fuconate (R10689, EC 3.1.1.120). Catalysed by L-fucono-1,5-lactonase: AMIS_29630.
- (2S)-2,3-Dihydroxypropane-1-sulfonate <=> 2-Oxo-3-hydroxypropane-1-sulfonate. (2S)-2,3-Dihydroxypropane-1-sulfonate + NADP+ <=> 2-Oxo-3-hydroxypropane-1-sulfonate + NADPH + H+ (R13574, EC 1.1.1.-). Catalysed by (S)-2,3-Dihydroxypropane-1-sulfonate 2-dehydrogenase: AMIS_5220.
- Nitroalkane <=> Nitrite. Ethylnitronate + Oxygen + Reduced FMN <=> Acetaldehyde + Nitrite + FMN + H2O (R00025, EC 1.13.12.16). Catalysed by nitronate monooxygenase: AMIS_25330, AMIS_46810.
- (R)-Malate <=> Pyruvate. (R)-Malate + NAD+ <=> Pyruvate + CO2 + NADH + H+ (R00215, EC 1.1.1.83). Catalysed by tartrate dehydrogenase/decarboxylase / D-malate dehydrogenase: AMIS_29260.
- 4-Hydroxy-2-oxoglutarate <=> Glyoxylate. 4-Hydroxy-2-oxoglutarate <=> Pyruvate + Glyoxylate (R00470, EC 4.1.3.42). Catalysed by 2-dehydro-3-deoxyphosphogluconate aldolase / (4S)-4-hydroxy-2-oxoglutarate aldolase: AMIS_46520, AMIS_65670.
- L-Asparagine <=> L-Aspartate. ATP + L-Aspartate + L-Glutamine + H2O <=> AMP + Diphosphate + L-Asparagine + L-Glutamate (R00578, EC 6.3.5.4). Catalysed by asparagine synthase (glutamine-hydrolysing): AMIS_51720, AMIS_65970.
- ITP <=> IMP. ITP + H2O <=> IMP + Diphosphate (R00720, EC 3.6.1.66). Catalysed by XTP/dITP diphosphohydrolase: AMIS_9480.
- ITP <=> IDP. ATP + IDP <=> ADP + ITP (R00722, EC 2.7.4.6). Catalysed by nucleoside-diphosphate kinase: AMIS_11330.
- Ethanol <=> Acetaldehyde. Ethanol + NADP+ <=> Acetaldehyde + NADPH + H+ (R00746, EC 1.1.1.2). Catalysed by alcohol dehydrogenase (NADP+): AMIS_33060, AMIS_43940.
- Ethanol <=> Acetaldehyde. Ethanol + NAD+ <=> Acetaldehyde + NADH + H+ (R00754, EC 1.1.1.1). Catalysed by S-(hydroxymethyl)glutathione dehydrogenase / alcohol dehydrogenase: AMIS_21790, AMIS_31830; acetaldehyde dehydrogenase / alcohol dehydrogenase: AMIS_7250; alcohol dehydrogenase, propanol-preferring: AMIS_21590, AMIS_43130, AMIS_46280, AMIS_58950.
- D-Sorbitol <=> D-Fructose. D-Sorbitol + NAD+ <=> D-Fructose + NADH + H+ (R00875, EC 1.1.1.14). Catalysed by L-iditol 2-dehydrogenase: AMIS_61120.
- Dolichyl phosphate D-mannose <=> GDP-mannose + Dolichyl phosphate. GDP-mannose + Dolichyl phosphate <=> GDP + Dolichyl phosphate D-mannose (R01009, EC 2.4.1.83). Catalysed by dolichol-phosphate mannosyltransferase: AMIS_18790, AMIS_47540.
- D-Ribose <=> D-Ribose 5-phosphate. ATP + D-Ribose <=> ADP + D-Ribose 5-phosphate (R01051, EC 2.7.1.15). Catalysed by ribokinase: AMIS_57900, AMIS_71550.
- Butanal <=> Butanoyl-CoA. Butanal + CoA + NAD+ <=> Butanoyl-CoA + NADH + H+ (R01172, EC 1.2.1.10). Catalysed by acetaldehyde dehydrogenase / alcohol dehydrogenase: AMIS_7250; acetaldehyde dehydrogenase: AMIS_19110.
- 2-Dehydro-3-deoxy-D-xylonate <=> 2,5-Dioxopentanoate. 2-Dehydro-3-deoxy-D-xylonate <=> 2,5-Dioxopentanoate + H2O (R09186, EC 4.2.1.141). Catalysed by 2-dehydro-3-deoxy-D-arabinonate dehydratase: AMIS_27870.
- D-Xylose <=> D-Xylulose (R01432, EC 5.3.1.5). Catalysed by xylose isomerase: xylA.
- D-Xylose <=> Xylitol. Xylitol + Oxygen <=> D-Xylose + Hydrogen peroxide (R07152, EC 1.1.3.41). Catalysed by alditol oxidase: AMIS_10070.
- Cob(I)alamin <=> Cobamide coenzyme. ATP + Cob(I)alamin <=> Triphosphate + Cobamide coenzyme (R01492, EC 2.5.1.17). Catalysed by cob(I)alamin adenosyltransferase: AMIS_71870; cob(I)alamin adenosyltransferase: AMIS_54300.
- Deoxycytidine <=> dCMP. dCMP + H2O <=> Deoxycytidine + Orthophosphate (R01664, EC 3.1.3.5). Catalysed by 5'-nucleotidase: AMIS_5080, AMIS_7110; 5'-nucleotidase: AMIS_16720; 5'/3'-nucleotidase: surE.
- Pyridoxal <=> Pyridoxine. Pyridoxine + NADP+ <=> Pyridoxal + NADPH + H+ (R01708, EC 1.1.1.65). Catalysed by pyridoxine 4-dehydrogenase: AMIS_24320, AMIS_28540, AMIS_35630, AMIS_44670.
- Pyridoxal <=> Pyridoxamine. Pyridoxamine + H2O + Oxygen <=> Pyridoxal + Ammonia + Hydrogen peroxide (R01710, EC 1.4.3.5). Catalysed by pyridoxamine 5'-phosphate oxidase: AMIS_3900.
- Pyridoxal <=> Pyridoxine. Pyridoxine + Oxygen <=> Pyridoxal + Hydrogen peroxide (R01711, EC 1.4.3.5). Catalysed by pyridoxamine 5'-phosphate oxidase: AMIS_3900.
- (R)-S-Lactoylglutathione <=> (R)-Lactate. (R)-S-Lactoylglutathione + H2O <=> Glutathione + (R)-Lactate (R01736, EC 3.1.2.6). Catalysed by hydroxyacylglutathione hydrolase: AMIS_62720.
- Quinate <=> 3-Dehydroquinate. Quinate + NAD+ <=> 3-Dehydroquinate + NADH + H+ (R01872, EC 1.1.1.24). Catalysed by quinate/shikimate dehydrogenase (NAD+): AMIS_66680.

Name of this pathway: Metabolic pathways - Actinoplanes missouriensis
KEGG pathway ams01100
